KBase model GCF_000724605.1: Exchange and demand reactions
Organism: Actinotignum schaalii
81 reactions.

Boundary reactions, extracellular space, leaves the system: CO2; Gly-Gln; Vitamin B12r; L-Arginine; Gly-Tyr; Gly-Phe; Galactose; Ornithine; GLCN; Amylotriose; Glycerol-3-phosphate; ala-L-asp-L; Gly-Cys; Thiamin; ala-L-glu-L; Thyminose; L-Lysine; Gly-Leu; D-Methionine; Salicin; L-Isoleucine; Cytosine; Hg2+; D-Mannose; gly-glu-L; met-L-ala-L; L-Phenylalanine; L-Lactate; Maltose; gly-asn-L; HYXN; L-methionine R-oxide; L-Tyrosine; Ala-His; Uracil; L-Tryptophan; Ursin; Xylose; Gly-Met; L-Leucine; Cys-Gly; Maltohexaose; Formate; ala-L-Thr-L; 4-Hydroxy-benzylalcohol; D-Ribose; L-Valine; Cd2+; Ala-Gln; Cbl; L-alanylglycine; Ala-Leu; gly-pro-L; L-Methionine S-oxide; L-Glutamate; gly-asp-L; PPi; L-Arabinose; Pb; Vitamin B12; L-Methionine; Allantoin.
Boundary reactions, extracellular space, both ways: Co2+; Zn2+; Mg; Mn2+; fe3; D-Glucose; NH3; Na+; Phosphate; Ca2+; Cl-; K+; O2; H+; H2O; Cu2+; Sulfate.
Boundary reactions, cytosol, leaves the system: glycogen(n-1); Biomass.